Cardiolipin Biosynthesis CL(15:1(9Z)/16:0/18:0/23:1(9Z)) (SMP0011476, PW012334)

Organism: Saccharomyces cerevisiae
Category: Metabolic

Description:
The biosynthesis of cardiolipin (CL) begins in the endoplasmic reticulum. Glycerone phosphate interacts with an NADPH resulting in the release of NADP and glycerol 3-phosphate. Glycerol 3-phosphate reacts with glycerol-3-phosphate O-acyltransferase resulting in the release of 1-acyl-sn-glycerol 3-phosphate (lysophosphatidic acid or LysoPA). The resulting compound reacts with an acyl-CoA via lysophosphatidate acyltransferase, resulting in the release of a phosphatidic acid (PA or 1,2-diacyl-sn-glycerol 3-phosphate). Phosphatidic acid is transported to the mitochondrial outer membrane. Once in, it gets transported into the mitochondrial inner membrane. The phosphatidic acid reacts with cytidine triphosphate through a phosphatidate cytidyltransferase resulting in the release of a CDP-diacylglycerol (CDP-DG). The resulting compound reacts with a glycerol 3-phosphate through a CDP-diacylglycerol-glycerol-3-phosphate 3-phosphatidyltransferase resulting in the release of cytidine monophosphate and phosphatidylglycerophosphate (PGP). PGP reacts with phosphatidylglycerophosphatase GEP4 resulting in the release of phosphatidylglycerol (PG). PG reacts with a CDP-DG through a cardiolipin synthase resulting in the release of CL and cytidine monophosphate. Cardiolipin remodelling begins with the removal of an acyl chain to form 1-monolysocardiolipin (1-MLCL) via the lipase Cld1p. This is followed by the enzyme Taz1p transferring an acyl chain from a phospholipid (e.g. phosphatidylcholine) to reform cardiolipin.

Reactions:
1. Hydrogen Ion + Glycerone phosphate + NADPH => NADP + Glycerol 3-phosphate
2. (2E)-Hexadecenoyl-CoA + Glycerol 3-phosphate => Coenzyme A + 1-palmitoylglycerol 3-phosphate; catalysed by Glycerol-3-phosphate O-acyltransferase (GPT2, SCT1)
3. Palmityl-CoA + 1-palmitoylglycerol 3-phosphate => Coenzyme A + PA(15:1(9Z)/16:0); catalysed by oleoyl-CoA: lysophosphatidate acyltransferase (LOA1, ALE1, TGL4, SLC1, TGL5)
4. Transport: PA(15:1(9Z)/16:0) [Mitochondrial Outer Membrane] => PA(15:1(9Z)/16:0) [Inner Membrane]; transporter: Ups1/Mdm35p heterodimer (UPS1, MDM35)
5. Transport: PA(15:1(9Z)/16:0) [Endoplasmic Reticulum] => PA(15:1(9Z)/16:0) [Mitochondrial Outer Membrane]; transporter: ERMES COMPLEX (MMM1, MDM12, MDM10, MDM34)
6. Cytidine triphosphate + Hydrogen Ion + PA(15:1(9Z)/16:0) => CDP-DG(15:1(9Z)/16:0) + Pyrophosphate; catalysed by Phosphatidate cytidylyltransferase (CDS1, TAM41); EC 2.7.7.41
7. CDP-DG(15:1(9Z)/16:0) + Glycerol 3-phosphate => Cytidine monophosphate + PGP(15:1(9Z)/16:0) + Hydrogen Ion; catalysed by CDP-diacylglycerol--glycerol-3-phosphate 3-phosphatidyltransferase (PGS1); EC 2.7.8.5
8. PGP(15:1(9Z)/16:0) + Water => PG(15:1(9Z)/16:0) + Phosphate; catalysed by Phosphatidylglycerophosphatase GEP4, mitochondrial (GEP4); EC 3.1.3.27
9. PG(15:1(9Z)/16:0) + CDP-DG(18:0/23:1(9Z)) => Cytidine monophosphate + Hydrogen Ion + CL(15:1(9Z)/16:0/18:0/23:1(9Z)); catalysed by Cardiolipin synthase (CMP-forming) (CRD1); EC 2.7.8.41
10. CL(15:1(9Z)/16:0/18:0/23:1(9Z)) => CL(15:1(9Z)/16:0/18:0/23:1(9Z)) (the change is not specified)
11. CL(15:1(9Z)/16:0/18:0/23:1(9Z)) => 1-MLCL(0:0/16:0/16:0/16:0); catalysed by lipase Cldp1 (CENPK1137D_3078)
12. 1-MLCL(0:0/16:0/16:0/16:0) => 2-MLCL(16:0/16:0/16:0/0:0)
13. 2-MLCL(16:0/16:0/16:0/0:0) => 2-MLCL(16:0/16:0/16:0/0:0) (the change is not specified)
14. 2-MLCL(16:0/16:0/16:0/0:0) => CL(15:1(9Z)/16:0/18:0/23:1(9Z)); catalysed by transacylase Taz1p (CENPK1137D_1833)

Proteins:
Glycerol-3-phosphate O-acyltransferase 2 (GPT2, P36148); Glycerol-3-phosphate O-acyltransferase 1 (SCT1, P32784); acyl-CoA:lyso-phospholipid acyltransferase (ALE1, Q08548); Probable 1-acyl-sn-glycerol-3-phosphate acyltransferase (SLC1, P33333); Lipase 4 (TGL4, P36165); Lysophosphatidic acid:oleoyl-CoA acyltransferase 1 (LOA1, Q06508); Lipase 5 (TGL5, Q12043); CDP-diacylglycerol--glycerol-3-phosphate 3-phosphatidyltransferase (PGS1, P25578); Phosphatidate cytidylyltransferase, mitochondrial (TAM41, P53230); Phosphatidylglycerophosphatase GEP4, mitochondrial (GEP4, P38812); Protein UPS1, mitochondrial (UPS1, Q05776); Mitochondrial distribution and morphology protein 34 (MDM34, P53083); Phosphatidate cytidylyltransferase (CDS1, P38221); Mitochondrial distribution and morphology protein 35 (MDM35, O60200); Maintenance of mitochondrial morphology protein 1 (MMM1, P41800); Mitochondrial distribution and morphology protein 10 (MDM10, P18409); Mitochondrial distribution and morphology protein 12 (MDM12, Q92328); Cardiolipin synthase (CMP-forming) (CRD1, Q07560); lipase Cldp1 (CENPK1137D_3078, N1P9W4); transacylase Taz1p (CENPK1137D_1833, N1NWI7)

Metabolites:
(2E)-Hexadecenoyl-CoA; 1-MLCL(0:0/16:0/16:0/16:0); 1-palmitoylglycerol 3-phosphate; 2-MLCL(16:0/16:0/16:0/0:0); CDP-DG(15:1(9Z)/16:0); CDP-DG(18:0/23:1(9Z)); CL(15:1(9Z)/16:0/18:0/23:1(9Z)); Coenzyme A; Cytidine monophosphate; Cytidine triphosphate; Glycerol 3-phosphate; Glycerone phosphate; Hydrogen Ion; NADP; NADPH; PA(15:1(9Z)/16:0); PG(15:1(9Z)/16:0); PGP(15:1(9Z)/16:0); Palmityl-CoA; Phosphate; Pyrophosphate; Water